ArabidopsisCoreModel (ankueken/network_reduction_by_balanced_complexes): sucrose degradation
Organism: Arabidopsis thaliana
4 reactions and 10 genes.

reaction | equation | compartment | EC | gene rule | PMID
SucS_c_f: Suc synthase | Uridine diphosphate + Sucrose → UDP-Glucose + Fructose | cytosol | 2.4.1.13 | 4* (SUS1 or SUS2 or SUS4) | -
FrcK_c: Fructokinase | ATP + Fructose → ADP + H+, proton + Fructose 6-phosphate | cytosol | 2.7.1.4 | FLN1 or HXK2 or AT2G31390 or AT3G59480 | -
SucS_c_b: Suc synthase | UDP-Glucose + Fructose → Uridine diphosphate + Sucrose | cytosol | 2.4.1.13 | 4* (SUS1 or SUS2 or SUS4) | -
FrcFD_c: Fructofuranosidase | H2O, water + Sucrose → Glucose + Fructose | cytosol | 3.2.1.26 | CINV1 or CINV2 | -